Pathway: Sulfur cycle - Colletes gigas
KEGG pathway cgig01320
Organism: Colletes gigas (Eukaryotes > Animals > Insects > Hymenoptera)
The steps and any description are KEGG's general ones. This genome's genes are matched to them by orthology.
Class: Pathway map

Sulfur is one of the six most common chemical elements CHNOPS that constitute living organisms. This map shows a biogeochemical cycle of sulfur compounds and how different microorganisms are responsible for chemical transformations under different environments including atmospheric, hydrospheric and lithospheric environments. Details of chemical reactions and responsible enzymes are shown in map00920 for Sulfur metabolism. Here chemical transformations are represented by KEGG modules, including sulfur reduction from elemental sulfur to hydrogen sulfide by sulfur-reducing bacteria and archaea, sulfide oxidation from hydrogen sulfide to elemental sulfur by sulfur-oxidizing phototrophs, sulfur oxidataion from thiosulfate to sulfate by sulfur-oxidizing chemotrophs, dissimilatory sulfate reduction by sulfate-reducing bacteria and archaea, and assimilatory sulfate reduction by both prokaryotes and eukaryotes excluding animals.

Reactions
- Sulfate => Adenylyl sulfate. ATP + Sulfate <=> Diphosphate + Adenylyl sulfate (R00529, EC 2.7.7.4). Catalysed by 3'-phosphoadenosine 5'-phosphosulfate synthase: 122402937, Papss (122404071).
- Adenylyl sulfate => 3'-Phosphoadenylyl sulfate. ATP + Adenylyl sulfate <=> ADP + 3'-Phosphoadenylyl sulfate (R00509, EC 2.7.1.25). Catalysed by 3'-phosphoadenosine 5'-phosphosulfate synthase: 122402937, Papss.
